ThominisUnknown (maureencarey/paradigm): Fatty acid elongation
Organism: an organism or community that the file does not name
6 reactions and 1 gene.
The model file names no subsystems; reactions are grouped by the subsystem or pathway that their identifiers have in BiGG, VMH, KEGG or MetaCyc, so a group may be only a fragment of its pathway.

1. Fatty acyl CoA synthase  n C80CoA   lumped reaction, EC 2.3.1.86
   Acetyl-CoA + 9 H+ + 3 Malonyl CoA + 6 NADPH => 3 CO2 + 3 CoA + 3 H2O + 6 NADP+ + Octanoyl-CoA (n-C8:0CoA)  (cytoplasm)
   Genes: THOM_1655-t26_1-p1
   MetaNetX MNXR99415

2. Fatty acyl CoA synthase  n C100CoA, EC 2.3.1.86
   3 H+ + Malonyl CoA + 2 NADPH + Octanoyl-CoA (n-C8:0CoA) => CO2 + CoA + Decanoyl-CoA (n-C10:0CoA) + H2O + 2 NADP+  (cytoplasm)
   Genes: THOM_1655-t26_1-p1
   MetaNetX MNXR99385

3. Fatty acyl CoA synthase  n C120CoA, EC 2.3.1.86
   Decanoyl-CoA (n-C10:0CoA) + 3 H+ + Malonyl CoA + 2 NADPH => CO2 + CoA + Dodecanoyl-CoA (n-C12:0CoA) + H2O + 2 NADP+  (cytoplasm)
   Genes: THOM_1655-t26_1-p1
   MetaNetX MNXR99389

4. Fatty acyl CoA synthase  n C140CoA, EC 2.3.1.86
   Dodecanoyl-CoA (n-C12:0CoA) + 3 H+ + Malonyl CoA + 2 NADPH => CO2 + CoA + H2O + 2 NADP+ + Tetradecanoyl-CoA (n-C14:0CoA)  (cytoplasm)
   Genes: THOM_1655-t26_1-p1
   MetaNetX MNXR99393

5. Fatty acyl CoA synthase  n C160CoA, EC 2.3.1.86
   3 H+ + Malonyl CoA + 2 NADPH + Tetradecanoyl-CoA (n-C14:0CoA) => CO2 + CoA + H2O + 2 NADP+ + Palmitoyl-CoA (n-C16:0CoA)  (cytoplasm)
   Genes: THOM_1655-t26_1-p1
   MetaNetX MNXR99399

6. Fatty acyl CoA synthase  n C180CoA, EC 2.3.1.86
   3 H+ + Malonyl CoA + 2 NADPH + Palmitoyl-CoA (n-C16:0CoA) => CO2 + CoA + H2O + 2 NADP+ + Stearoyl-CoA (n-C18:0CoA)  (cytoplasm)
   Genes: THOM_1655-t26_1-p1
   MetaNetX MNXR99405